# Peptidoglycan biosynthesis - Helicobacter pylori ELS37
KEGG pathway hpe00550
Organism: Helicobacter pylori ELS37 (Prokaryotes > Bacteria > Campylobacterota > Helicobacter)
Projected from a reference pathway through KEGG orthologs, so not all of it need apply to this organism.
Class: Metabolism > Glycan biosynthesis and metabolism

Peptidoglycan is a macromolecule made of long aminosugar strands cross-linked by short peptides. It forms the cell wall in bacteria surrounding the cytoplasmic membrane. The glycan strands are typically comprised of repeating N-acetylglucosamine (GlcNAc) and N-acetylmuramic acid (MurNAc) disaccharides. Each MurNAc is linked to a peptide of three to five amino acid residues. Disaccharide subunits are first assembled on the cytoplasmic side of the bacterial membrane on a polyisoprenoid anchor (lipid I and II). Polymerization of disaccharide subunits by transglycosylases and cross-linking of glycan strands by transpeptidases occur on the other side of the membrane. Bacterial cell wall biosynthesis inhibitors form a major class of antibiotics.

## Reactions
  UDP-N-acetyl-alpha-D-glucosamine => UDP-N-acetyl-3-(1-carboxyvinyl)-D-glucosamine. Phosphoenolpyruvate + UDP-N-acetyl-alpha-D-glucosamine <=> UDP-N-acetyl-3-(1-carboxyvinyl)-D-glucosamine + Orthophosphate (R00660, EC 2.5.1.7). Catalysed by UDP-N-acetylglucosamine 1-carboxyvinyltransferase: HPELS_03295.
  UDP-N-acetyl-3-(1-carboxyvinyl)-D-glucosamine => UDP-N-acetylmuramate. UDP-N-acetylmuramate + NAD+ <=> UDP-N-acetyl-3-(1-carboxyvinyl)-D-glucosamine + NADH + H+ (R03191, EC 1.3.1.98). Catalysed by UDP-N-acetylmuramate dehydrogenase: murB (HPELS_07285).
  UDP-N-acetylmuramate => UDP-N-acetylmuramoyl-L-alanine. ATP + UDP-N-acetylmuramate + L-Alanine <=> ADP + Orthophosphate + UDP-N-acetylmuramoyl-L-alanine (R03193, EC 6.3.2.8). Catalysed by UDP-N-acetylmuramate--alanine ligase: murC (HPELS_03435).
  UDP-N-acetylmuramoyl-L-alanine => UDP-N-acetylmuramoyl-L-alanyl-D-glutamate. ATP + UDP-N-acetylmuramoyl-L-alanine + D-Glutamate <=> ADP + Orthophosphate + UDP-N-acetylmuramoyl-L-alanyl-D-glutamate (R02783, EC 6.3.2.9). Catalysed by UDP-N-acetylmuramoylalanine--D-glutamate ligase: murD (HPELS_04390).
  UDP-N-acetylmuramoyl-L-alanyl-gamma-D-glutamyl-L-lysine + D-Alanyl-D-alanine => UDPMurNAc(oyl-L-Ala-D-gamma-Glu-L-Lys-D-Ala-D-Ala). ATP + UDP-N-acetylmuramoyl-L-alanyl-gamma-D-glutamyl-L-lysine + D-Alanyl-D-alanine <=> ADP + Orthophosphate + UDPMurNAc(oyl-L-Ala-D-gamma-Glu-L-Lys-D-Ala-D-Ala) (R04573, EC 6.3.2.10). Catalysed by UDP-N-acetylmuramoyl-tripeptide--D-alanyl-D-alanine ligase: HPELS_02830.
  UDPMurNAc(oyl-L-Ala-D-gamma-Glu-L-Lys-D-Ala-D-Ala) + di-trans,poly-cis-Undecaprenyl phosphate => MurAc(oyl-L-Ala-D-gamma-Glu-L-Lys-D-Ala-D-Ala)-diphospho-undecaprenol. UDPMurNAc(oyl-L-Ala-D-gamma-Glu-L-Lys-D-Ala-D-Ala) + di-trans,poly-cis-Undecaprenyl phosphate <=> UMP + MurAc(oyl-L-Ala-D-gamma-Glu-L-Lys-D-Ala-D-Ala)-diphospho-undecaprenol (R05629, EC 2.7.8.13). Catalysed by phospho-N-acetylmuramoyl-pentapeptide-transferase: mraY (HPELS_04395).
  MurAc(oyl-L-Ala-D-gamma-Glu-L-Lys-D-Ala-D-Ala)-diphospho-undecaprenol => Undecaprenyl-diphospho-N-acetylmuramoyl-(N-acetylglucosamine)-L-alanyl-gamma-D-glutamyl-L-lysyl-D-alanyl-D-alanine. MurAc(oyl-L-Ala-D-gamma-Glu-L-Lys-D-Ala-D-Ala)-diphospho-undecaprenol + UDP-N-acetyl-alpha-D-glucosamine <=> Undecaprenyl-diphospho-N-acetylmuramoyl-(N-acetylglucosamine)-L-alanyl-gamma-D-glutamyl-L-lysyl-D-alanyl-D-alanine + UDP (R05662, EC 2.4.1.227). Catalysed by UDP-N-acetylglucosamine--N-acetylmuramyl-(pentapeptide) pyrophosphoryl-undecaprenol N-acetylglucosamine transferase: murG (HPELS_05990).
  UDP-N-acetylmuramoyl-L-alanyl-D-glutamate => UDP-N-acetylmuramoyl-L-alanyl-gamma-D-glutamyl-meso-2,6-diaminopimelate. ATP + UDP-N-acetylmuramoyl-L-alanyl-D-glutamate + meso-2,6-Diaminoheptanedioate <=> ADP + Orthophosphate + UDP-N-acetylmuramoyl-L-alanyl-gamma-D-glutamyl-meso-2,6-diaminopimelate (R02788, EC 6.3.2.13). Catalysed by UDP-N-acetylmuramoyl-L-alanyl-D-glutamate--2,6-diaminopimelate ligase: murE (HPELS_07700).
  UDP-N-acetylmuramoyl-L-alanyl-gamma-D-glutamyl-meso-2,6-diaminopimelate + D-Alanyl-D-alanine => UDP-N-acetylmuramoyl-L-alanyl-D-glutamyl-6-carboxy-L-lysyl-D-alanyl-D-alanine. ATP + UDP-N-acetylmuramoyl-L-alanyl-gamma-D-glutamyl-meso-2,6-diaminopimelate + D-Alanyl-D-alanine <=> ADP + Orthophosphate + UDP-N-acetylmuramoyl-L-alanyl-D-glutamyl-6-carboxy-L-lysyl-D-alanyl-D-alanine (R04617, EC 6.3.2.10). Catalysed by UDP-N-acetylmuramoyl-tripeptide--D-alanyl-D-alanine ligase: HPELS_02830.
  UDP-N-acetylmuramoyl-L-alanyl-D-glutamyl-6-carboxy-L-lysyl-D-alanyl-D-alanine + di-trans,poly-cis-Undecaprenyl phosphate => Undecaprenyl-diphospho-N-acetylmuramoyl-L-alanyl-D-glutamyl-meso-2,6-diaminopimeloyl-D-alanyl-D-alanine. UDP-N-acetylmuramoyl-L-alanyl-D-glutamyl-6-carboxy-L-lysyl-D-alanyl-D-alanine + di-trans,poly-cis-Undecaprenyl phosphate <=> UMP + Undecaprenyl-diphospho-N-acetylmuramoyl-L-alanyl-D-glutamyl-meso-2,6-diaminopimeloyl-D-alanyl-D-alanine (R05630, EC 2.7.8.13). Catalysed by phospho-N-acetylmuramoyl-pentapeptide-transferase: mraY.
  Undecaprenyl-diphospho-N-acetylmuramoyl-L-alanyl-D-glutamyl-meso-2,6-diaminopimeloyl-D-alanyl-D-alanine => Undecaprenyl-diphospho-N-acetylmuramoyl-(N-acetylglucosamine)-L-alanyl-D-glutamyl-meso-2,6-diaminopimeloyl-D-alanyl-D-alanine. Undecaprenyl-diphospho-N-acetylmuramoyl-L-alanyl-D-glutamyl-meso-2,6-diaminopimeloyl-D-alanyl-D-alanine + UDP-N-acetyl-alpha-D-glucosamine <=> Undecaprenyl-diphospho-N-acetylmuramoyl-(N-acetylglucosamine)-L-alanyl-D-glutamyl-meso-2,6-diaminopimeloyl-D-alanyl-D-alanine + UDP (R05032, EC 2.4.1.227). Catalysed by UDP-N-acetylglucosamine--N-acetylmuramyl-(pentapeptide) pyrophosphoryl-undecaprenol N-acetylglucosamine transferase: murG.
  UDP-N-acetyl-3-(1-carboxyvinyl)-D-glucosamine => UDP-N-acetylmuramate. UDP-N-acetylmuramate + NADP+ <=> UDP-N-acetyl-3-(1-carboxyvinyl)-D-glucosamine + NADPH + H+ (R03192, EC 1.3.1.98). Catalysed by UDP-N-acetylmuramate dehydrogenase: murB.
  D-Alanine <=> D-Alanyl-D-alanine. ATP + 2 D-Alanine <=> ADP + Orthophosphate + D-Alanyl-D-alanine (R01150, EC 6.3.2.4). Catalysed by D-alanine-D-alanine ligase: ddl (HPELS_02840).
  trans,trans-Farnesyl diphosphate => di-trans,poly-cis-Undecaprenyl diphosphate. trans,trans-Farnesyl diphosphate + 8 Isopentenyl diphosphate <=> di-trans,poly-cis-Undecaprenyl diphosphate + 8 Diphosphate (R06447, EC 2.5.1.31). Catalysed by undecaprenyl diphosphate synthase: HPELS_06335.
  di-trans,poly-cis-Undecaprenyl diphosphate => di-trans,poly-cis-Undecaprenyl phosphate. di-trans,poly-cis-Undecaprenyl diphosphate + H2O <=> di-trans,poly-cis-Undecaprenyl phosphate + Orthophosphate (R05627, EC 3.6.1.27). Catalysed by undecaprenyl-diphosphatase: HPELS_02265.

## Other genes on the map
  HPELS_03580: penicillin-binding protein [K05366; EC 2.4.99.28, 3.4.16.4]
  HPELS_08165: penicillin-binding protein 2 [K05515; EC 3.4.16.4]
  HPELS_08120: cell division protein [K03587; EC 3.4.16.4]
